Lactobacillus crispatus strain UMNLC11 (Tjmoutinho/Lactobacillus): Reactions with no subsystem (part 2 of 2)
Organism: Lactobacillus crispatus
251 reactions and 180 genes.

- ATP + NH3 + Undecaprenyl-diphospho-N-acetylmuramoyl-(N-acetylglucosamine)-L-alanyl-D-glutamyl-L-lysyl-D-alanyl-D-alanine -> ADP + Phosphate + H+ + Undecaprenyl-diphospho-N-acetylmuramoyl-(N-acetylglucosamine)-L-alanyl-D-glutaminyl-L-lysyl-D-alanyl-D-alanine in the cytosol. Undecaprenyl-diphospho-N-acetylmuramoyl-(N-acetylglucosamine)- (EC 6.3.1.2), encoded by 47770__SBML_DOTLSBML_DOT__peg_._1682.
- H+ + dATP + GMP <-> GDP + dADP in the cytosol. guanylate kinase (GMP:dATP), encoded by 47770__SBML_DOTLSBML_DOT__peg_._1207.
- NAD + 5beta-Cholestane-3alpha,7alpha,26-triol <-> NADH + H+ + 3alpha,7alpha-Dihydroxy-5beta-cholestan-26-al in the cytosol. rxn03282 (EC 1.1.1.1), encoded by 47770__SBML_DOTLSBML_DOT__peg_._1780.
- H2O + Brachiose -> 2 D-Glucose in the cytosol. Isomaltose 6-alpha-D-glucanohydrolase (EC 3.2.1.10), encoded by 47770__SBML_DOTLSBML_DOT__peg_._1018.
- -> RNA transcription in the cytosol. RNA transcription, encoded by 47770__SBML_DOTLSBML_DOT__peg_._1230 and 47770__SBML_DOTLSBML_DOT__peg_._1274 and 47770__SBML_DOTLSBML_DOT__peg_._1980 and 47770__SBML_DOTLSBML_DOT__peg_._1981 and 47770__SBML_DOTLSBML_DOT__peg_._2013 and 47770__SBML_DOTLSBML_DOT__peg_._56 and 47770__SBML_DOTLSBML_DOT__peg_._57 and 47770__SBML_DOTLSBML_DOT__peg_._686 and 47770__SBML_DOTLSBML_DOT__peg_._928.
- CTP + 1,2-didodecanoyl-sn-glycerol 3-phosphate <-> PPi + H+ + CDP-1,2-didodecanoylglycerol in the cytosol. CDP-diacylglycerol synthetase (n-C12:0) (EC 2.7.7.41), encoded by 47770__SBML_DOTLSBML_DOT__peg_._1269.
- alpha-D-Hexose 1-phosphate <-> alpha-D-Hexose 6-phosphate in the cytosol. alpha-D-Hexose 1-phosphate 1,6-phosphomutase (EC 5.4.2.2), encoded by 47770__SBML_DOTLSBML_DOT__peg_._1021.
- NAD + Formaldehyde + Mycothiol <-> NADH + H+ + S-Formylmycothiol in the cytosol. formaldehyde:NAD+ oxidoreductase (mycothiol-formylating) (EC 1.2.1.-, 1.2.1.66), encoded by 47770__SBML_DOTLSBML_DOT__peg_._1743.
- Acetyl-CoA + Maltose -> CoA + Acetyl-maltose in the cytosol. Acetyl-CoA:maltose O-acetyltransferase (EC 2.3.1.79), encoded by 47770__SBML_DOTLSBML_DOT__peg_._745.
- H2O + Ala-Leu -> L-Alanine + L-Leucine in the cytosol. aminopeptidase (EC 3.4.13.18), encoded by 47770__SBML_DOTLSBML_DOT__peg_._1424 or 47770__SBML_DOTLSBML_DOT__peg_._1196.
- 24 CDPglycerol + Diglucosyl-1,2 diisotetradecanoylglycerol <-> 24 CMP + 24 H+ + Isotetradecanoyllipoteichoic acid (n=24), linked, unsubstituted in the cytosol. isotetradecanoyl-lipoteichoic acid synthesis (n=24), linked, unsubstituted (EC 2.7.8.12), encoded by 47770__SBML_DOTLSBML_DOT__peg_._1524.
- 24 ATP + 24 D-Alanine + Isotetradecanoyllipoteichoic acid (n=24), linked, unsubstituted -> 24 PPi + 24 AMP + 48 H+ + Isotetradecanoyllipoteichoic acid (n=24), linked, D-alanine substituted in the cytosol. isotetradecanoyl-lipoteichoic acid synthesis (n=24), unlinked, D-alanine substituted, encoded by 47770__SBML_DOTLSBML_DOT__peg_._233.
- 24 UDP-glucose + Isotetradecanoyllipoteichoic acid (n=24), linked, unsubstituted <-> 24 UDP + Isotetradecanoyllipoteichoic acid (n=24), linked, glucose substituted in the cytosol. isotetradecanoyl-lipoteichoic acid synthesis (n=24), linked, glucose substituted (EC 2.4.1.52), encoded by 47770__SBML_DOTLSBML_DOT__peg_._1528.
- NAD + Secondary alcohol <-> NADH + H+ + Ketone in the cytosol. Secondary_alcohol:NAD+ oxidoreductase (EC 1.1.1.1), encoded by 47770__SBML_DOTLSBML_DOT__peg_._1780.
- -> Protein biosynthesis in the cytosol. Protein biosynthesis, encoded by (47770__SBML_DOTLSBML_DOT__peg_._2000 or 47770__SBML_DOTLSBML_DOT__peg_._586) and 47770__SBML_DOTLSBML_DOT__peg_._1006 and 47770__SBML_DOTLSBML_DOT__peg_._102 and 47770__SBML_DOTLSBML_DOT__peg_._1194 and 47770__SBML_DOTLSBML_DOT__peg_._1195 and 47770__SBML_DOTLSBML_DOT__peg_._1210 and 47770__SBML_DOTLSBML_DOT__peg_._1218 and 47770__SBML_DOTLSBML_DOT__peg_._1240 and 47770__SBML_DOTLSBML_DOT__peg_._1243 and 47770__SBML_DOTLSBML_DOT__peg_._1264 and 47770__SBML_DOTLSBML_DOT__peg_._129 and 47770__SBML_DOTLSBML_DOT__peg_._1358 and 47770__SBML_DOTLSBML_DOT__peg_._1359 and 47770__SBML_DOTLSBML_DOT__peg_._1514 and 47770__SBML_DOTLSBML_DOT__peg_._1515 and 47770__SBML_DOTLSBML_DOT__peg_._1516 and 47770__SBML_DOTLSBML_DOT__peg_._1644 and 47770__SBML_DOTLSBML_DOT__peg_._1645 and 47770__SBML_DOTLSBML_DOT__peg_._1689 and 47770__SBML_DOTLSBML_DOT__peg_._1716 and 47770__SBML_DOTLSBML_DOT__peg_._1717 and 47770__SBML_DOTLSBML_DOT__peg_._1812 and 47770__SBML_DOTLSBML_DOT__peg_._1890 and 47770__SBML_DOTLSBML_DOT__peg_._1906 and 47770__SBML_DOTLSBML_DOT__peg_._1910 and 47770__SBML_DOTLSBML_DOT__peg_._1960 and 47770__SBML_DOTLSBML_DOT__peg_._1972 and 47770__SBML_DOTLSBML_DOT__peg_._1976 and 47770__SBML_DOTLSBML_DOT__peg_._1983 and 47770__SBML_DOTLSBML_DOT__peg_._1984 and 47770__SBML_DOTLSBML_DOT__peg_._1986 and 47770__SBML_DOTLSBML_DOT__peg_._1987 and 47770__SBML_DOTLSBML_DOT__peg_._1988 and 47770__SBML_DOTLSBML_DOT__peg_._1989 and 47770__SBML_DOTLSBML_DOT__peg_._1990 and 47770__SBML_DOTLSBML_DOT__peg_._1991 and 47770__SBML_DOTLSBML_DOT__peg_._1992 and 47770__SBML_DOTLSBML_DOT__peg_._1993 and 47770__SBML_DOTLSBML_DOT__peg_._1994 and 47770__SBML_DOTLSBML_DOT__peg_._1995 and 47770__SBML_DOTLSBML_DOT__peg_._1996 and 47770__SBML_DOTLSBML_DOT__peg_._1997 and 47770__SBML_DOTLSBML_DOT__peg_._1998 and 47770__SBML_DOTLSBML_DOT__peg_._1999 and 47770__SBML_DOTLSBML_DOT__peg_._2001 and 47770__SBML_DOTLSBML_DOT__peg_._2002 and 47770__SBML_DOTLSBML_DOT__peg_._2003 and 47770__SBML_DOTLSBML_DOT__peg_._2004 and 47770__SBML_DOTLSBML_DOT__peg_._2005 and 47770__SBML_DOTLSBML_DOT__peg_._2006 and 47770__SBML_DOTLSBML_DOT__peg_._2010 and 47770__SBML_DOTLSBML_DOT__peg_._2011 and 47770__SBML_DOTLSBML_DOT__peg_._2012 and 47770__SBML_DOTLSBML_DOT__peg_._2014 and 47770__SBML_DOTLSBML_DOT__peg_._2019 and 47770__SBML_DOTLSBML_DOT__peg_._2020 and 47770__SBML_DOTLSBML_DOT__peg_._2036 and 47770__SBML_DOTLSBML_DOT__peg_._2037 and 47770__SBML_DOTLSBML_DOT__peg_._2047 and 47770__SBML_DOTLSBML_DOT__peg_._2057 and 47770__SBML_DOTLSBML_DOT__peg_._2100 and 47770__SBML_DOTLSBML_DOT__peg_._420 and 47770__SBML_DOTLSBML_DOT__peg_._427 and 47770__SBML_DOTLSBML_DOT__peg_._474 and 47770__SBML_DOTLSBML_DOT__peg_._508 and 47770__SBML_DOTLSBML_DOT__peg_._509 and 47770__SBML_DOTLSBML_DOT__peg_._675 and 47770__SBML_DOTLSBML_DOT__peg_._683 and 47770__SBML_DOTLSBML_DOT__peg_._684 and 47770__SBML_DOTLSBML_DOT__peg_._711 and 47770__SBML_DOTLSBML_DOT__peg_._79 and 47770__SBML_DOTLSBML_DOT__peg_._929 and 47770__SBML_DOTLSBML_DOT__peg_._937 and 47770__SBML_DOTLSBML_DOT__peg_._939 and 47770__SBML_DOTLSBML_DOT__peg_._941.
- CTP + 1,2-dihexadec-9-enoyl-sn-glycerol 3-phosphate <-> PPi + H+ + CDP-1,2-dihexadec-9-enoylglycerol in the cytosol. CDP-diacylglycerol synthetase (n-C16:1) (EC 2.7.7.41), encoded by 47770__SBML_DOTLSBML_DOT__peg_._1269.
- CTP + 1,2-dianteisopentadecanoyl-sn-glycerol 3-phosphate <-> PPi + H+ + CDP-1,2-dianteisopentadecanoylglycerol in the cytosol. anteisopentadecanoyl-phosphatidate cytidylyltransferase (EC 2.7.7.41), encoded by 47770__SBML_DOTLSBML_DOT__peg_._1269.
- 5 H2O + Dextrin -> 6 D-Glucose in the cytosol. Maltodextrin glucosidase (dextrin), encoded by 47770__SBML_DOTLSBML_DOT__peg_._1018.
- UDP-glucosamine <-> UDP-galactosamine in the cytosol. UDPglucosamine 4-epimerase (EC 5.1.3.16), encoded by 47770__SBML_DOTLSBML_DOT__peg_._882.
- H2O + Arbutin-6P <-> D-glucose-6-phosphate + Quinol in the cytosol. Arbutin 6-phosphate glucohydrolase (EC 3.2.1.86), encoded by 47770__SBML_DOTLSBML_DOT__peg_._1544 or 47770__SBML_DOTLSBML_DOT__peg_._1545 or 47770__SBML_DOTLSBML_DOT__peg_._398 or 47770__SBML_DOTLSBML_DOT__peg_._582 or 47770__SBML_DOTLSBML_DOT__peg_._836 or 47770__SBML_DOTLSBML_DOT__peg_._841.
- H2O + Salicin-6P -> D-glucose-6-phosphate + Saligenin in the cytosol. 6-phospho-beta-glucosidase, encoded by 47770__SBML_DOTLSBML_DOT__peg_._1544 or 47770__SBML_DOTLSBML_DOT__peg_._1545 or 47770__SBML_DOTLSBML_DOT__peg_._398 or 47770__SBML_DOTLSBML_DOT__peg_._582 or 47770__SBML_DOTLSBML_DOT__peg_._836 or 47770__SBML_DOTLSBML_DOT__peg_._841.
- Citrate <-> Acetate + Oxaloacetate in the cytosol. citrate oxaloacetate-lyase (forming acetate from the pro-S carboxymethyl group of citrate) (EC 4.1.3.6), encoded by 47770__SBML_DOTLSBML_DOT__peg_._1564 or 47770__SBML_DOTLSBML_DOT__peg_._1563 or 47770__SBML_DOTLSBML_DOT__peg_._1565.
- ATP + Phycite <-> ADP + D-Erythritol 4-phosphate in the cytosol. ATP:erythritol 4-phosphotransferase (EC 2.7.1.27), encoded by 47770__SBML_DOTLSBML_DOT__peg_._1013.
- H2O + 5-Hydroxyisourate -> CO2 + H+ + (R)-Allantoin in the cytosol. rxn04132, no gene assigned.
- L-Lactate + Menaquinone 8 -> Pyruvate + Menaquinol 8 in the cytosol. L-Lactate dehydrogenase (menaquinone) (EC 1.1.2.3), encoded by 47770__SBML_DOTLSBML_DOT__peg_._1571 or 47770__SBML_DOTLSBML_DOT__peg_._1714 or 47770__SBML_DOTLSBML_DOT__peg_._1966.
- 24 CDPglycerol + Diglucosyl-1,2 dianteisopentadecanoylglycerol <-> 24 CMP + 24 H+ + Anteisopentadecanoyllipoteichoic acid (n=24), linked, unsubstituted in the cytosol. anteisopentadecanoyl-lipoteichoic acid synthesis (n=24), linked, unsubstituted (EC 2.7.8.12), encoded by 47770__SBML_DOTLSBML_DOT__peg_._1524.
- 24 UDP-glucose + Anteisopentadecanoyllipoteichoic acid (n=24), linked, unsubstituted <-> 24 UDP + Anteisopentadecanoyllipoteichoic acid (n=24), linked, glucose substituted in the cytosol. anteisopentadecanoyl-lipoteichoic acid synthesis (n=24), linked, glucose substituted (EC 2.4.1.52), encoded by 47770__SBML_DOTLSBML_DOT__peg_._1528.
- 24 ATP + 24 D-Alanine + Anteisopentadecanoyllipoteichoic acid (n=24), linked, unsubstituted -> 24 PPi + 24 AMP + 47 H+ + Anteisopentadecanoyllipoteichoic acid (n=24), linked, D-alanine substituted in the cytosol. anteisopentadecanoyl-lipoteichoic acid synthesis (n=24), unlinked, D-alanine substituted, encoded by 47770__SBML_DOTLSBML_DOT__peg_._233.
- ATP + Protein histidine <-> ADP + H+ + Protein N-pros-phosphohistidine in the cytosol. ATP:protein-L-histidine N(pi)-phosphotransferase (EC 2.7.13.1), encoded by 47770__SBML_DOTLSBML_DOT__peg_._1016 or 47770__SBML_DOTLSBML_DOT__peg_._1154 or 47770__SBML_DOTLSBML_DOT__peg_._597.
- CTP + 1,2-dioctadec-11-enoyl-sn-glycerol 3-phosphate <-> PPi + H+ + CDP-1,2-dioctadec-11-enoylglycerol in the cytosol. CDP-diacylglycerol synthetase (n-C18:1) (EC 2.7.7.41), encoded by 47770__SBML_DOTLSBML_DOT__peg_._1269.
- CMP-N-acetylneuraminate + GM2 <-> CMP + H+ + GD2 in the cytosol. rxn06750 (EC 2.4.99.8), encoded by 47770__SBML_DOTLSBML_DOT__peg_._1203.
- H+ + Malonate -> CO2 + Acetate in the cytosol. malonate carboxy-lyase (biotin-independent/biotin-dependent) (EC 4.1.1.88, 4.1.1.89), encoded by 47770__SBML_DOTLSBML_DOT__peg_._403 and 47770__SBML_DOTLSBML_DOT__peg_._403 and 47770__SBML_DOTLSBML_DOT__peg_._405.
- CTP + 1,2-dihexadecanoyl-sn-glycerol 3-phosphate <-> PPi + H+ + CDP-1,2-dihexadecanoylglycerol in the cytosol. CDP-diacylglycerol synthetase (n-C16:0) (EC 2.7.7.41), encoded by 47770__SBML_DOTLSBML_DOT__peg_._1269.
- Protein serine <-> [Protein]-D-serine in the cytosol. [Protein]-L-serine epimerase (EC 5.1.1.16), encoded by 47770__SBML_DOTLSBML_DOT__peg_._2108.
- ADP + ribose-5-phosphate <-> Phosphate + ADPribose in the cytosol. ADP:D-ribose-5-phosphate adenylyltransferase (EC 2.7.7.35), encoded by 47770__SBML_DOTLSBML_DOT__peg_._1530.
- 24 CDPglycerol + Diglucosyl-1,2 diisopentadecanoylglycerol <-> 24 CMP + 24 H+ + Isopentadecanoyllipoteichoic acid (n=24), linked, unsubstituted in the cytosol. isopentadecanoyl-lipoteichoic acid synthesis (n=24), linked, unsubstituted (EC 2.7.8.12), encoded by 47770__SBML_DOTLSBML_DOT__peg_._1524.
- 24 UDP-glucose + Isopentadecanoyllipoteichoic acid (n=24), linked, unsubstituted <-> 24 UDP + Isopentadecanoyllipoteichoic acid (n=24), linked, glucose substituted in the cytosol. isopentadecanoyl-lipoteichoic acid synthesis (n=24), linked, glucose substituted (EC 2.4.1.52), encoded by 47770__SBML_DOTLSBML_DOT__peg_._1528.
- 24 ATP + 24 D-Alanine + Isopentadecanoyllipoteichoic acid (n=24), linked, unsubstituted -> 24 PPi + 24 AMP + 48 H+ + Isopentadecanoyllipoteichoic acid (n=24), linked, D-alanine substituted in the cytosol. isopentadecanoyl-lipoteichoic acid synthesis (n=24), unlinked, D-alanine substituted, encoded by 47770__SBML_DOTLSBML_DOT__peg_._233.
- CMP-N-acetylneuraminate + alpha-N-Acetylneuraminyl-2,3-beta-D-galactosyl-R <-> CMP + H+ + alpha-N-Acetylneuraminyl-2,8-alpha-N-acetylneuraminyl-2,3-beta-D- galactosyl-R in the cytosol. CMP-N-acetylneuraminate:alpha-N-acetylneuraminyl-2,3-beta-D-galactoside alpha-2,8-N-acetylneuraminyltransferase (EC 2.4.99.8), encoded by 47770__SBML_DOTLSBML_DOT__peg_._1203.
- 3-Lysolecithin <-> 2-Lysolecithin in the cytosol. Lysolecithin 2,3-acylmutase (EC 5.4.1.1), encoded by 47770__SBML_DOTLSBML_DOT__peg_._574.
- CTP + 1,2-diisopentadecanoyl-sn-glycerol 3-phosphate <-> PPi + H+ + CDP-1,2-diisopentadecanoylglycerol in the cytosol. isopentadecanoyl-phosphatidate cytidylyltransferase (EC 2.7.7.41), encoded by 47770__SBML_DOTLSBML_DOT__peg_._1269.
- NAD + Dihydrolipoamide <-> NADH + H+ + Lipoamide in the cytosol. Dihydrolipoamide:NAD+ oxidoreductase (EC 1.8.1.4), encoded by 47770__SBML_DOTLSBML_DOT__peg_._611.
- H2O + cellobiose 6-phoshate -> D-Glucose + D-glucose-6-phosphate in the cytosol. 6-phospho-beta-D-glucosyl-(1->4)-D-glucose 6-phosphoglucohydrolase (EC 3.2.1.86), encoded by (47770__SBML_DOTLSBML_DOT__peg_._1544 or 47770__SBML_DOTLSBML_DOT__peg_._1545 or 47770__SBML_DOTLSBML_DOT__peg_._398 or 47770__SBML_DOTLSBML_DOT__peg_._582 or 47770__SBML_DOTLSBML_DOT__peg_._836 or 47770__SBML_DOTLSBML_DOT__peg_._841) or (47770__SBML_DOTLSBML_DOT__peg_._1544 or 47770__SBML_DOTLSBML_DOT__peg_._1545 or 47770__SBML_DOTLSBML_DOT__peg_._398 or 47770__SBML_DOTLSBML_DOT__peg_._582 or 47770__SBML_DOTLSBML_DOT__peg_._836 or 47770__SBML_DOTLSBML_DOT__peg_._841).
- 24 CDPglycerol + Diglucosyl-1,2 dimyristoylglycerol <-> 24 CMP + 24 H+ + Myristoyllipoteichoic acid (n=24), linked, unsubstituted in the cytosol. myristoyl-lipoteichoic acid synthesis (n=24), linked, unsubstituted (EC 2.7.8.12), encoded by 47770__SBML_DOTLSBML_DOT__peg_._1524.
- 24 ATP + 24 D-Alanine + Myristoyllipoteichoic acid (n=24), linked, unsubstituted -> 24 PPi + 24 AMP + 50 H+ + Myristoyllipoteichoic acid (n=24), linked, D-alanine substituted in the cytosol. myristoyl-lipoteichoic acid synthesis (n=24), unlinked, D-alanine substituted, encoded by 47770__SBML_DOTLSBML_DOT__peg_._233.
- 24 UDP-glucose + Myristoyllipoteichoic acid (n=24), linked, unsubstituted <-> 24 UDP + Myristoyllipoteichoic acid (n=24), linked, glucose substituted in the cytosol. myristoyl-lipoteichoic acid synthesis (n=24), linked, glucose substituted (EC 2.4.1.52), encoded by 47770__SBML_DOTLSBML_DOT__peg_._1528.
- ATP + NH3 + Undecaprenyl-diphospho-N-acetylmuramoyl--N-acetylglucosamine-L-ala-D-glu-meso-2-6-diaminopimeloyl-D-ala-D-ala -> ADP + Phosphate + H+ + Undecaprenyl-diphospho-N-acetylmuramoyl-(N-acetylglucosamine)-L-alanyl-D-glutaminyl-meso-2,6-diaminopimeloyl-D-alanyl-D-alanine in the cytosol. Undecaprenyl-diphospho-N-acetylmuramoyl-(N-acetylglucosamine)- (EC 6.3.1.2), encoded by 47770__SBML_DOTLSBML_DOT__peg_._1682.
- 45 CDPglycerol + N-Acetyl-beta-D-mannosaminyl-1,4-N-acetyl-D- glucosaminyldiphosphoundecaprenol <-> 45 CMP + 45 H+ + Prenol-45n teichoic acid in the cytosol. CDP-glycerol:poly(glycerophosphate) glycerophosphotransferase (EC 2.7.8.12), encoded by 47770__SBML_DOTLSBML_DOT__peg_._1524 and 47770__SBML_DOTLSBML_DOT__peg_._1524.
- 45 UDP-glucose + Prenol-45n teichoic acid <-> 45 UDP + Prenol-45n teichoic acid-glucose substituted in the cytosol. Poly(glycerol-phosphate) alpha-glucosyltransferase (EC 2.4.1.52), encoded by 47770__SBML_DOTLSBML_DOT__peg_._1528.
- 45 ATP + 45 D-Alanine + Prenol-45n teichoic acid -> 45 PPi + 45 AMP + 90 H+ + Prenol-45n teichoic acid-alanine substituted in the cytosol. D-alanine-poly(phosphoribitol) ligase (EC 6.1.1.13), encoded by 47770__SBML_DOTLSBML_DOT__peg_._230 and 47770__SBML_DOTLSBML_DOT__peg_._231 and 47770__SBML_DOTLSBML_DOT__peg_._233.
- AMP + Triphosphate <-> ADP + PPi in the cytosol. adenylate kinase (Inorganic triphosphate), encoded by 47770__SBML_DOTLSBML_DOT__peg_._2008.
- H2O + 5-Hydroxyisourate -> CO2 + H+ + Allantoin in the cytosol. rxn04133, no gene assigned.
- 24 CDPglycerol + Diglucosyl-1,2 dipalmitoylglycerol <-> 24 CMP + 24 H+ + Palmitoyllipoteichoic acid (n=24), linked, unsubstituted in the cytosol. palmitoyl-lipoteichoic acid synthesis (n=24), linked, unsubstituted (EC 2.7.8.12), encoded by 47770__SBML_DOTLSBML_DOT__peg_._1524.
- 24 UDP-glucose + Palmitoyllipoteichoic acid (n=24), linked, unsubstituted <-> 24 UDP + Palmitoyllipoteichoic acid (n=24), linked, glucose substituted in the cytosol. palmitoyl-lipoteichoic acid synthesis (n=24), linked, glucose substituted (EC 2.4.1.52), encoded by 47770__SBML_DOTLSBML_DOT__peg_._1528.
- 24 ATP + 24 D-Alanine + Palmitoyllipoteichoic acid (n=24), linked, unsubstituted -> 24 PPi + 24 AMP + 48 H+ + Palmitoyllipoteichoic acid (n=24), linked, D-alanine substituted in the cytosol. palmitoyl-lipoteichoic acid synthesis (n=24), unlinked, D-alanine substituted, encoded by 47770__SBML_DOTLSBML_DOT__peg_._233.
- H2O2 + trdrd -> 2 H2O + trdox in the cytosol. hydrogen peroxide reductase (thioredoxin) (EC 1.11.1.-), encoded by Thioredoxin.
- CTP + 1,2-ditetradecanoyl-sn-glycerol 3-phosphate <-> PPi + H+ + CDP-1,2-ditetradecanoylglycerol in the cytosol. CDP-diacylglycerol synthetase (n-C14:0) (EC 2.7.7.41), encoded by 47770__SBML_DOTLSBML_DOT__peg_._1269.
- O2 + 2 2-Octaprenylphenol -> 2 2-Octaprenyl-6-hydroxyphenol in the cytosol. 2-octaprenylphenol hydroxylase, no gene assigned.
- S-Adenosyl-homocysteine + H+ + Acetaldehyde + Cobalt-precorrin 6 -> H2O + S-Adenosyl-L-methionine + Cobalt-precorrin 5 in the cytosol. precorrin-5 C1-methyltransferase (EC 2.1.1.-), no gene assigned.
- H+ + Glycerophosphoethanolamine + ocdca -> H2O + 2-Acyl-sn-glycero-3-phosphoethanolamine (n-C18:0) in the cytosol. Lysophospholipase L2 (2-acylglycerophosphoethanolamine, n-C18:0) (EC 3.1.1.5), no gene assigned.
- H+ + ocdca + 2-Acyl-sn-glycero-3-phosphoethanolamine (n-C18:0) -> H2O + phosphatidylethanolamine dioctadecanoyl in the cytosol. Phospholipase A1 (phosphatidylethanolamine, n-C18:0) (periplasm) (EC 3.1.1.32), no gene assigned.
- Isopentenyldiphosphate + all-trans-Hexaprenyl diphosphate -> PPi + H+ + all-trans-Heptaprenyl diphosphate in the cytosol. trans-hexaprenyltranstransferase (EC 2.5.1.-, 2.5.1.30), no gene assigned.
- Isopentenyldiphosphate + all-trans-Heptaprenyl diphosphate -> PPi + H+ + Farnesylfarnesylgeraniol in the cytosol. rxn12008 (EC 2.5.1.-), no gene assigned.
- H+ + ocdca + Glycerophosphoglycerol -> H2O + 1-Acyl-sn-glycero-3-phosphoglycerol octadecanoyl in the cytosol. Lysophospholipase L1 (2-acylglycerophosphoglycerol, n-C18:0) (periplasm) (EC 3.1.1.5), no gene assigned.
- H+ + ocdca + 1-Acyl-sn-glycero-3-phosphoglycerol octadecanoyl -> H2O + Phosphatidylglycerol dioctadecanoyl in the cytosol. Phospholipase A2 (phosphatidylglycerol, n-C18:0) (periplasm) (EC 3.1.1.4), no gene assigned.
- 2 Phosphatidylglycerol dioctadecanoyl -> Glycerol + Stearoylcardiolipin (B. subtilis) in the cytosol. stearoyl-cardiolipin synthase, no gene assigned.
- CO2 + 2 S-Adenosyl-homocysteine + H+ + Cobalt-precorrin 8 -> 2 S-Adenosyl-L-methionine + Cobalt-precorrin 6B in the cytosol. precorrin-6Y C5,15-methyltransferase (decarboxylating) (EC 2.1.1.132), no gene assigned.
- S-Adenosyl-homocysteine + H+ + Menaquinone 7 -> S-Adenosyl-L-methionine + 2dmmq7 in the cytosol. S-adenosylmethione:2-demthylmenaquinone methyltransferase (menaquinone 7), no gene assigned.
- NADH + CO2 + PPi + H+ + 2dmmq7 -> NAD + 1-4-Dihydroxy-2-naphthoate + all-trans-Heptaprenyl diphosphate in the cytosol. 1,4-dihydroxy-2-naphthoate octaprenyltransferase, no gene assigned.
- H2O + 30 UDP-glucose + 30 UDP-N-acetyl-D-galactosamine -> 30 UDP + 30 H+ + 30 UMP + tcam in the cytosol. TECA4S, no gene assigned.
- NAD + H+ + 2 Cob(I)yrinate diamide -> NADH + 2 Cob(II)yrinate diamide in the cytosol. cob(II)yrinic acid a,c-diamide reductase, no gene assigned.
- S-Adenosyl-homocysteine + Cobalt-precorrin 3 -> S-Adenosyl-L-methionine + 2 H+ + Cobalt-precorrin 2 in the cytosol. Cobalt-precorrin-2 C(20)-methyltransferase (EC 2.1.1.151), no gene assigned.
- O2 + 2-Octaprenyl-6-methoxyphenol -> H2O + 2-Octaprenyl-6-methoxy-1,4-benzoquinone in the cytosol. 2-octaprenyl-6-methoxyphenol hydroxylase, no gene assigned.
- NADPH + H+ + 11-methyl-trans-dodec-2-enoyl-ACP -> NADP + 11-methyl-dodecanoyl-ACP in the cytosol. 11-methyl-trans-dodec-2-enoyl-ACP:NADP+ oxidoreductase (A-specific) (EC 1.3.1.0), no gene assigned.
- Malonyl-acyl-carrierprotein- + 11-methyl-dodecanoyl-ACP -> CO2 + ACP + 13-methyl-3-oxo-tetra-decanoyl-ACP in the cytosol. 11-methyl-dodecanoyl-ACP:malonyl-[acyl-carrier-protein] C-acyltransferase (decarboxylating) (EC 2.3.1.0), no gene assigned.
- 8 H2O + 16 NADP + 7 CO2 + 7 ACP + Octadecanoyl-ACP -> 16 NADPH + 15 H+ + Acetoacetyl-ACP + 7 Malonyl-acyl-carrierprotein- in the cytosol. Fatty acid biosynthesis (n-C18:0), no gene assigned.
- Malonyl-acyl-carrierprotein- + 8-methyl-decanoyl-ACP -> CO2 + ACP + 10-methyl-3-oxo-dodecanoyl-ACP in the cytosol. 8-methyl-decanoyl-ACP:malonyl-[acyl-carrier-protein] C-acyltransferase (decarboxylating) (EC 2.3.1.0), no gene assigned.
- Isovaleryl-CoA + ACP -> CoA + H+ + isovaleryl-ACP in the cytosol. 3-methylbutanoyl-CoA:[acyl-carrier-protein] transferase (EC 2.3.1.0), no gene assigned.
- Malonyl-acyl-carrierprotein- + isovaleryl-ACP -> CO2 + ACP + 5-methyl-3-oxo-hexanoyl-ACP in the cytosol. 3-methylbutanoyl-ACP:malonyl-[acyl-carrier-protein] C-acyltransferase (decarboxylating) (EC 2.3.1.0), no gene assigned.
- 2-Methylbutyryl-CoA + ACP -> CoA + H+ + 2-methylbutyryl-ACP in the cytosol. 2-methylbutanoyl-CoA:[acyl-carrier-protein] transferase (EC 2.3.1.0), no gene assigned.
- Malonyl-acyl-carrierprotein- + 2-methylbutyryl-ACP -> CO2 + ACP + 4-methyl-3-oxo-hexanoyl-ACP in the cytosol. 4-methyl-3-oxo-hexanoyl-ACP:malonyl-[acyl-carrier-protein] C-acyltransferase (decarboxylating) (EC 2.3.1.0), no gene assigned.
- NADPH + H+ + 4-methyl-3-oxo-hexanoyl-ACP -> NADP + 4-methyl-3-hydroxy-hexanoyl-ACP in the cytosol. 4-methyl-3-oxo-hexanoyl-ACP:NADP+ oxidoreductase (EC 1.1.1.0), no gene assigned.
- 4-methyl-3-hydroxy-hexanoyl-ACP -> H2O + 4-methyl-trans-hex-2-enoyl-ACP in the cytosol. 4-methyl-3-hydroxy-hexanoyl-ACP hydro-lyase (EC 4.2.1.0), no gene assigned.
- NADH + H+ + 4-methyl-trans-hex-2-enoyl-ACP -> NAD + 4-methyl-hexanoyl-ACP in the cytosol. 4-methyl-trans-hex-2-enoyl-ACP:NAD+ oxidoreductase (A-specific) (EC 1.3.1.0), no gene assigned.
- Malonyl-acyl-carrierprotein- + 4-methyl-hexanoyl-ACP -> CO2 + ACP + 6-methyl-3-oxo-octanoyl-ACP in the cytosol. 4-methyl-hexanoyl-ACP:malonyl-[acyl-carrier-protein] C-acyltransferase (decarboxylating) (EC 2.3.1.0), no gene assigned.
- NADPH + H+ + 6-methyl-3-oxo-octanoyl-ACP -> NADP + 6-methyl-3-hydroxy-octanoyl-ACP in the cytosol. 6-methyl-3-oxo-octanoyl-ACP:NADP+ oxidoreductase (EC 1.1.1.0), no gene assigned.
- 6-methyl-3-hydroxy-octanoyl-ACP -> H2O + 6-methyl-trans-oct-2-enoyl-ACP in the cytosol. 6-methyl-3-hydroxy-octanoyl-ACP hydro-lyase (EC 4.2.1.0), no gene assigned.
- NADPH + H+ + 6-methyl-trans-oct-2-enoyl-ACP -> NADP + 6-methyl-octanoyl-ACP in the cytosol. 6-methyl-trans-oct-2-enoyl-ACP:NADP+ oxidoreductase (A-specific) (EC 1.3.1.0), no gene assigned.
- Malonyl-acyl-carrierprotein- + 6-methyl-octanoyl-ACP -> CO2 + ACP + 8-methyl-3-oxo-decanoyl-ACP in the cytosol. 6-methyl-octanoyl-ACP:malonyl-[acyl-carrier-protein] C-acyltransferase (decarboxylating) (EC 2.3.1.0), no gene assigned.
- NADPH + H+ + 8-methyl-3-oxo-decanoyl-ACP -> NADP + 8-methyl-3-hydroxy-decanoyl-ACP in the cytosol. 8-methyl-3-oxo-decanoyl-ACP:NADP+ oxidoreductase (EC 1.1.1.0), no gene assigned.
- 8-methyl-3-hydroxy-decanoyl-ACP -> H2O + 8-methyl-trans-dec-2-enoyl-ACP in the cytosol. 8-methyl-3-hydroxy-decanoyl-ACP hydro-lyase (EC 4.2.1.0), no gene assigned.
- NADPH + H+ + 8-methyl-trans-dec-2-enoyl-ACP -> NADP + 8-methyl-decanoyl-ACP in the cytosol. 8-methyl-trans-dec-2-enoyl-ACP:NADP+ oxidoreductase (A-specific) (EC 1.3.1.0), no gene assigned.
- NADPH + H+ + 5-methyl-3-oxo-hexanoyl-ACP -> NADP + 5-methyl-3-hydroxy-hexanoyl-ACP in the cytosol. 5-methyl-3-oxo-hexanoyl-ACP:NADP+ oxidoreductase (EC 1.1.1.0), no gene assigned.
- 5-methyl-3-hydroxy-hexanoyl-ACP -> H2O + 5-methyl-trans-hex-2-enoyl-ACP in the cytosol. 5-methyl-3-hydroxy-hexanoyl-ACP hydro-lyase (EC 4.2.1.0), no gene assigned.
- NADPH + H+ + 5-methyl-trans-hex-2-enoyl-ACP -> NADP + 5-methyl-hexanoyl-ACP in the cytosol. 5-methyl-trans-hex-2-enoyl-ACP:NADP+ oxidoreductase (A-specific) (EC 1.3.1.0), no gene assigned.
- Malonyl-acyl-carrierprotein- + 5-methyl-hexanoyl-ACP -> CO2 + ACP + 7-methyl-3-oxo-octanoyl-ACP in the cytosol. 5-methyl-hexanoyl-ACP:malonyl-[acyl-carrier-protein] C-acyltransferase (decarboxylating) (EC 2.3.1.0), no gene assigned.
- NADPH + H+ + 7-methyl-3-oxo-octanoyl-ACP -> NADP + 7-methyl-3-hydroxy-octanoyl-ACP in the cytosol. 7-methyl-3-oxo-octanoyl-ACP:NADP+ oxidoreductase (EC 1.1.1.0), no gene assigned.
- 7-methyl-3-hydroxy-octanoyl-ACP -> H2O + 7-methyl-trans-oct-2-enoyl-ACP in the cytosol. 7-methyl-3-hydroxy-octanoyl-ACP hydro-lyase (EC 4.2.1.0), no gene assigned.
- NADPH + H+ + 7-methyl-trans-oct-2-enoyl-ACP -> NADP + 7-methyl-octanoyl-ACP in the cytosol. 7-methyl-trans-oct-2-enoyl-ACP:NADP+ oxidoreductase (A-specific) (EC 1.3.1.0), no gene assigned.
- Malonyl-acyl-carrierprotein- + 7-methyl-octanoyl-ACP -> CO2 + ACP + 9-methyl-3-oxo-decanoyl-ACP in the cytosol. 7-methyl-octanoyl-ACP:malonyl-[acyl-carrier-protein] C-acyltransferase (decarboxylating) (EC 2.3.1.0), no gene assigned.
- NADPH + H+ + 9-methyl-3-oxo-decanoyl-ACP -> NADP + 9-methyl-3-hydroxy-decanoyl-ACP in the cytosol. 9-methyl-3-oxo-decanoyl-ACP:NADP+ oxidoreductase (EC 1.1.1.0), no gene assigned.
- 9-methyl-3-hydroxy-decanoyl-ACP -> H2O + 9-methyl-trans-dec-2-enoyl-ACP in the cytosol. 9-methyl-3-hydroxy-decanoyl-ACP hydro-lyase (EC 4.2.1.0), no gene assigned.
- NADPH + H+ + 9-methyl-trans-dec-2-enoyl-ACP -> NADP + 9-methyl-decanoyl-ACP in the cytosol. 9-methyl-trans-dec-2-enoyl-ACP:NADP+ oxidoreductase (A-specific) (EC 1.3.1.0), no gene assigned.
- Malonyl-acyl-carrierprotein- + 9-methyl-decanoyl-ACP -> CO2 + ACP + 11-methyl-3-oxo-dodecanoyl-ACP in the cytosol. 9-methyl-decanoyl-ACP:malonyl-[acyl-carrier-protein] C-acyltransferase (decarboxylating) (EC 2.3.1.0), no gene assigned.
- NADPH + H+ + 11-methyl-3-oxo-dodecanoyl-ACP -> NADP + 11-methyl-3-hydroxy-dodecanoyl-ACP in the cytosol. 11-methyl-3-oxo-dodecanoyl-ACP:NADP+ oxidoreductase (EC 1.1.1.0), no gene assigned.
- 11-methyl-3-hydroxy-dodecanoyl-ACP -> H2O + 11-methyl-trans-dodec-2-enoyl-ACP in the cytosol. 11-methyl-3-hydroxy-dodecanoyl-ACP hydro-lyase (EC 4.2.1.0), no gene assigned.
- NADPH + H+ + 10-methyl-3-oxo-dodecanoyl-ACP -> NADP + 10-methyl-3-hydroxy-dodecanoyl-ACP in the cytosol. 10-methyl-3-oxo-dodecanoyl-ACP:NADP+ oxidoreductase (EC 1.1.1.0), no gene assigned.
- 10-methyl-3-hydroxy-dodecanoyl-ACP -> H2O + 10-methyl-trans-dodec-2-enoyl-ACP in the cytosol. 10-methyl-3-hydroxy-dodecanoyl-ACP hydro-lyase (EC 4.2.1.0), no gene assigned.
- NADPH + H+ + 10-methyl-trans-dodec-2-enoyl-ACP -> NADP + 10-methyl-dodecanoyl-ACP in the cytosol. 10-methyl-trans-dodec-2-enoyl-ACP:NADP+ oxidoreductase (A-specific) (EC 1.3.1.0), no gene assigned.
- Malonyl-acyl-carrierprotein- + 10-methyl-dodecanoyl-ACP -> CO2 + ACP + 12-methyl-3-oxo-tetra-decanoyl-ACP in the cytosol. 10-methyl-dodecanoyl-ACP:malonyl-[acyl-carrier-protein] C-acyltransferase (decarboxylating) (EC 2.3.1.0), no gene assigned.
- NADPH + H+ + 12-methyl-3-oxo-tetra-decanoyl-ACP -> NADP + 12-methyl-3-hydroxy-tetra-decanoyl-ACP in the cytosol. 12-methyl-3-oxo-tetra-decanoyl-ACP:NADP+ oxidoreductase (EC 1.1.1.0), no gene assigned.
- 12-methyl-3-hydroxy-tetra-decanoyl-ACP -> H2O + 12-methyl-trans-tetra-dec-2-enoyl-ACP in the cytosol. 12-methyl-3-hydroxy-tetra-decanoyl-ACP hydro-lyase (EC 4.2.1.0), no gene assigned.
- NADPH + H+ + 12-methyl-trans-tetra-dec-2-enoyl-ACP -> NADP + 12-methyl-tetra-decanoyl-ACP in the cytosol. 12-methyl-trans-tetra-dec-2-enoyl-ACP:NADP+ oxidoreductase (A-specific) (EC 1.3.1.0), no gene assigned.
- Malonyl-acyl-carrierprotein- + 12-methyl-tetra-decanoyl-ACP -> CO2 + ACP + 14-methyl-3-oxo-hexa-decanoyl-ACP in the cytosol. 12-methyl-tetra-decanoyl-ACP:malonyl-[acyl-carrier-protein] C-acyltransferase (decarboxylating) (EC 2.3.1.0), no gene assigned.
- NADPH + H+ + 14-methyl-3-oxo-hexa-decanoyl-ACP -> NADP + 14-methyl-3-hydroxy-hexa-decanoyl-ACP in the cytosol. 14-methyl-3-oxo-hexa-decanoyl-ACP:NADP+ oxidoreductase (EC 1.1.1.0), no gene assigned.
- 14-methyl-3-hydroxy-hexa-decanoyl-ACP -> H2O + 14-methyl-trans-hexa-dec-2-enoyl-ACP in the cytosol. 14-methyl-3-hydroxy-hexa-decanoyl-ACP hydro-lyase (EC 4.2.1.0), no gene assigned.
- NADPH + H+ + 14-methyl-trans-hexa-dec-2-enoyl-ACP -> NADP + 14-methyl-hexa-decanoyl-ACP in the cytosol. 14-methyl-trans-hexa-dec-2-enoyl-ACP:NADP+ oxidoreductase (A-specific) (EC 1.3.1.0), no gene assigned.
- CoA + 2 H+ + 14-methyl-hexa-decanoyl-ACP -> fa12coa + ACP in the cytosol. 14-methyl-hexa-decanoyl-ACP:[acyl-carrier-protein] transferase (EC 2.3.1.0), no gene assigned.
- Malonyl-acyl-carrierprotein- + 13-methyl-tetra-decanoyl-ACP -> CO2 + ACP + 15-methyl-3-oxo-hexa-decanoyl-ACP in the cytosol. 13-methyl-tetra-decanoyl-ACP:malonyl-[acyl-carrier-protein] C-acyltransferase (decarboxylating) (EC 2.3.1.0), no gene assigned.
- NADPH + H+ + 15-methyl-3-oxo-hexa-decanoyl-ACP -> NADP + 15-methyl-3-hydroxy-hexa-decanoyl-ACP in the cytosol. 15-methyl-3-oxo-hexa-decanoyl-ACP:NADP+ oxidoreductase (EC 1.1.1.0), no gene assigned.
- 15-methyl-3-hydroxy-hexa-decanoyl-ACP -> H2O + 15-methyl-trans-hexa-dec-2-enoyl-ACP in the cytosol. 15-methyl-3-hydroxy-hexa-decanoyl-ACP hydro-lyase (EC 4.2.1.0), no gene assigned.
- NADPH + H+ + 15-methyl-trans-hexa-dec-2-enoyl-ACP -> NADP + 15-methyl-hexa-decanoyl-ACP in the cytosol. 15-methyl-trans-hexa-dec-2-enoyl-ACP:NADP+ oxidoreductase (A-specific) (EC 1.3.1.0), no gene assigned.
- CoA + 2 H+ + 15-methyl-hexa-decanoyl-ACP -> fa11coa + ACP in the cytosol. 15-methyl-hexa-decanoyl-ACP:[acyl-carrier-protein] transferase (EC 2.3.1.0), no gene assigned.
- NADPH + H+ + 13-methyl-3-oxo-tetra-decanoyl-ACP -> NADP + 13-methyl-3-hydroxy-tetra-decanoyl-ACP in the cytosol. 13-methyl-3-oxo-tetra-decanoyl-ACP:NADP+ oxidoreductase (EC 1.1.1.0), no gene assigned.
- 13-methyl-3-hydroxy-tetra-decanoyl-ACP -> H2O + 13-methyl-trans-tetra-dec-2-enoyl-ACP in the cytosol. 13-methyl-3-hydroxy-tetra-decanoyl-ACP hydro-lyase (EC 4.2.1.0), no gene assigned.
- NADPH + H+ + 13-methyl-trans-tetra-dec-2-enoyl-ACP -> NADP + 13-methyl-tetra-decanoyl-ACP in the cytosol. 13-methyl-trans-tetra-dec-2-enoyl-ACP:NADP+ oxidoreductase (A-specific) (EC 1.3.1.0), no gene assigned.